Cylindrospermopsis_raciborskii_CS-505_net_KBase_model (jackmeersman/ComputationalBiologyResearch): Phenylpropanoid biosynthesis
Organism: Cylindrospermopsis raciborskii
4 reactions and 1 gene.
The model file names no subsystems; reactions are grouped by the subsystem or pathway that their identifiers have in BiGG, VMH, KEGG or MetaCyc, so a group may be only a fragment of its pathway.

1. sinapoyl aldehyde:NAD oxidoreductase (rxn05142_c0), EC 1.2.1.68
   H2O + NAD + Sinapaldehyde <=> NADH + 2 H+ + Sinapate  (cytosol_0)
   Genes: kb|g.2127.peg.3641

2. sinapoyl aldehyde:NADP oxidoreductase (rxn05143_c0), EC 1.2.1.68
   H2O + NADP + Sinapaldehyde <=> NADPH + 2 H+ + Sinapate  (cytosol_0)
   Genes: kb|g.2127.peg.3641

3. Coniferyl aldehyde:NAD oxidoreductase (rxn03970_c0), EC 1.2.1.68
   H2O + NAD + Ferulaldehyde <=> NADH + 2 H+ + Ferulate  (cytosol_0)
   Genes: kb|g.2127.peg.3641

4. Coniferyl aldehyde:NADP oxidoreductase (rxn03971_c0), EC 1.2.1.68
   H2O + NADP + Ferulaldehyde <=> NADPH + 2 H+ + Ferulate  (cytosol_0)
   Genes: kb|g.2127.peg.3641